Pathway: Nucleotide excision repair - Winogradskyella sp. J14-2
KEGG pathway wij03420
Organism: Winogradskyella sp. J14-2 (Prokaryotes > Bacteria > Bacteroidota > Winogradskyella)
Genes are placed on KEGG's reference pathway by orthology. The organism may not use every step.
Class: Genetic Information Processing > Replication and repair

Nucleotide excision repair (NER) is a mechanism to recognize and repair bulky DNA damage caused by compounds, environmental carcinogens, and exposure to UV-light. In humans hereditary defects in the NER pathway are linked to at least three diseases: xeroderma pigmentosum (XP), Cockayne syndrome (CS), and trichothiodystrophy (TTD). The repair of damaged DNA involves at least 30 polypeptides within two different sub-pathways of NER known as transcription-coupled repair (TCR-NER) and global genome repair (GGR-NER). TCR refers to the expedited repair of lesions located in the actively transcribed strand of genes by RNA polymerase II (RNAP II). In GGR-NER the first step of damage recognition involves XPC-hHR23B complex together with XPE complex (in prokaryotes, uvrAB complex). The following steps of GGR-NER and TCR-NER are similar.

Genes:
  BWZ20_08120: transcription-repair coupling factor [K03723; EC 5.6.2.4]
  BWZ20_00735: excinuclease ABC subunit A [K03701]
  BWZ20_02215: excinuclease ABC subunit A [K03701]
  BWZ20_13050: excinuclease ABC subunit B [K03702]
  BWZ20_10265: excinuclease ABC subunit C [K03703]
  BWZ20_14875: ATP-dependent DNA helicase [K03657; EC 5.6.2.4]
  BWZ20_10405: DNA polymerase I [K02335; EC 2.7.7.7]
  BWZ20_03670: DNA ligase (NAD(+)) LigA [K01972; EC 6.5.1.2]
